One subsystem of 1263835.4 (emmamglass/Bacterial_Pathogens_GENRE_Database), a genome-scale metabolic model of Mycoplasmoides pneumoniae MAC: 18 reactions and 16 genes.
The model file names no subsystems; reactions are grouped by the subsystem or pathway that their identifiers have in BiGG, VMH, KEGG or MetaCyc, so a group may be only a fragment of its pathway.
Identifiers like mpm:MPNA2500 are KEGG genes, often of other species, which seem to stand in for this genome's matching genes.

reaction | equation | compartment | EC | gene rule | PMID
Glucose-6-Phosphate Isomerase | D-glucose-6-phosphate <-> beta-D-Glucose 6-phosphate | cytosol | 5.1.3.15, 5.3.1.9 | mpm:MPNA2500 | -
Glucose-6-Phosphate Isomerase | beta-D-Glucose 6-phosphate <-> D-fructose-6-phosphate | cytosol | 5.3.1.9 | mpm:MPNA2500 | -
(S)-Lactate:NAD+ oxidoreductase | L-Lactate + NAD <-> NADH + Pyruvate + H+ | cytosol | 1.1.1.27 | mpn:MPN674 | -
pyruvate dehydrogenase E1 component alpha subunit | Pyruvate + TPP + H+ -> 2-Hydroxyethyl-ThPP + CO2 | cytosol | 1.2.4.1, 2.2.1.6, 4.1.1.1 | mpn:MPN392 or mpn:MPN393 | -
2-(alpha-Hydroxyethyl)thiamine diphosphate:lipoamide | Lipoamide + 2-Hydroxyethyl-ThPP <-> TPP + S-Acetyldihydrolipoamide | cytosol | 1.2.4.1 | mpn:MPN392 or mpn:MPN393 | -
DIHYDLIPACETRANS-RXN | Dihydrolipoamide + Acetyl-CoA <-> CoA + S-Acetyldihydrolipoamide | cytosol | 2.3.1.12 | mpn:MPN391 | -
ATP:pyruvate 2-O-phosphotransferase | ADP + Phosphoenolpyruvate + H+ <-> ATP + Pyruvate | cytosol | 2.7.1.40 | mpn:MPN303 | -
3-PGK | 3-Phosphoglycerate + ATP <-> 1,3-Bisphospho-D-glycerate + ADP | cytosol | 2.7.2.3 | mpm:MPNA4290 | -
3-phosphoglyceraldehyde dehydrogenase | NAD + Phosphate + Glyceraldehyde3-phosphate <-> NADH + H+ + 1,3-Bisphospho-D-glycerate | cytosol | 1.2.1.12, 1.2.1.59 | mpn:MPN430 | -
Enzyme N6-(Dihydrolipoyl)Lysine:Nad+ Oxidoreductase; Dihydrolipoyl Dehydrogenase | Dihydrolipoamide-E + NAD <-> Enzyme N6-(lipoyl)lysine + NADH + H+ | cytosol | 1.8.1.4 | mpj:MPNE_0452 | -
2-Phospho-D-glycerate 2,3-phosphomutase | 3-Phosphoglycerate <-> 2-Phospho-D-glycerate | cytosol | 5.4.2.1, 5.4.2.11, 5.4.2.12 | mpm:MPNA6280 | -
14-3-2-protein | 2-Phospho-D-glycerate <-> Phosphoenolpyruvate + H2O | cytosol | 4.2.1.11 | mpn:MPN606 | -
ALCOHOL-DEHYDROG-RXN | Ethanol + NAD <-> Acetaldehyde + NADH + H+ | cytosol | 1.1.1.1, 1.1.1.71 | phb:HYN04_09505 | -
Protein-N(pai)-phosphohistidine:sugar N(pai)-phosphotransferase | ALPHA-D-GLUCOSE + Protein N-pros-phosphohistidine <-> Protein histidine + 6-O-phosphonato-alpha-D-glucopyranose | cytosol | 2.7.1.69 | mpm:MPNA2070 | -
RXN-6182 | 6-O-phosphonato-alpha-D-glucopyranose <-> 6-O-phosphonato-beta-D-fructofuranose | cytosol | 5.3.1.9 | mpm:MPNA2500 | -
6-phosphofructokinase | ATP + 6-O-phosphonato-beta-D-fructofuranose <-> ADP + H+ + 1,6-di-O-phosphonato-beta-D-fructofuranose | cytosol | 2.7.1.11 | mpn:MPN302 | -
1,6-Diphosphofructose aldolase | 1,6-di-O-phosphonato-beta-D-fructofuranose <-> Glycerone-phosphate + Glyceraldehyde3-phosphate | cytosol | 4.1.2.13 | mpm:MPNA0250 | -
Triosephosphate Isomerase | Glyceraldehyde3-phosphate <-> Glycerone-phosphate | cytosol | 5.3.1.1 | mpn:MPN629 | -

Subsystem: Glycolysis / Gluconeogenesis